Gut microbiome atlas model msp_0963c: Phenylpropanoid biosynthesis
Organism: Campylobacter hominis (metagenomic species pangenome msp_0963c)
3 reactions.
The model file names no subsystems; reactions are grouped by the subsystem or pathway that their identifiers have in BiGG, VMH, KEGG or MetaCyc, so a group may be only a fragment of its pathway.

- H+ + 4-Coumarate => CO2 + 4-Vinylphenol in the cytosol. phenylacrylic acid decarboxylase (EC 4.1.1.-), no gene assigned.
- H+ + Caffeate => CO2 + 3,4-Dihydroxystyrene in the cytosol. rxn02415 (EC 4.1.1.-), no gene assigned.
- H2O + beta-D-Glucosyl-2-coumarinate => D-Glucose + 2-Coumarinate in the cytosol. beta-D-Glucosyl-2-coumarinate glucohydrolase (EC 3.2.1.21), no gene assigned.